AGORA2 Staphylococcus aureus subsp aureus CIG1769: Methionine and cysteine metabolism
Organism: Staphylococcus aureus subsp aureus CIG1769
19 reactions and 20 genes.

- 5 Methyltetrahydropteroyltri L glutamate + S-Adenosyl-L-homocysteine + H+ ⇌ S-Adenosyl-L-methionine + Tetrahydropteroyltri L glutamate in the cytosol. Methyltransferase (EC 2.1.1.-), encoded by DH39_RS09280.
- S-Adenosyl-L-homocysteine + H2O ⇌ Adenine + S-Ribosyl-L-homocysteine in the cytosol. S-adenosylhomocysteine nucleosidase reversible (EC 3.2.2.9), encoded by DH39_RS14800 and DH39_RS14800.
- S-Ribosyl-L-homocysteine → 4,5-dihydroxy-2,3-pentanedione + L-homocysteine in the cytosol. S-ribosylhomocysteine cleavage enzyme (EC 4.4.1.21), encoded by DH39_RS16400.
- L-homocysteine + L-serine → L-cystathionine + H2O in the cytosol. Cystathionine Beta-Synthase (EC 4.2.1.22), encoded by 931440.3.1088_8.peg or 931440.3.1143_5.peg.
- L-cystathionine + H2O → 2-Oxobutanoate + L-cysteine + Ammonium in the cytosol. Cystathionine G-Lyase (EC 4.4.1.1), encoded by DH39_RS09660.
- H2O + O-Succinyl-L-homoserine ⇌ 2-Oxobutanoate + H+ + Ammonium + Succinate in the cytosol. O-succinylhomoserine lyase (elimination), reversible (EC 4.2.99.9), encoded by DH39_RS09295.
- L-cysteine + O-Succinyl-L-homoserine ⇌ L-cystathionine + H+ + Succinate in the cytosol. O-succinylhomoserine lyase reversible (EC 4.2.99.9), encoded by DH39_RS09295.
- L-cystathionine + H2O → L-homocysteine + Ammonium + Pyruvate in the cytosol. cystathionine b-lyase (EC 4.4.1.8), encoded by DH39_RS09290.
- 5-Methyltetrahydrofolate + L-homocysteine → H+ + L-methionine + 5,6,7,8-Tetrahydrofolate in the cytosol. Methionine Synthase (EC 2.1.1.13), no gene assigned.
- ATP + H2O + L-methionine → S-Adenosyl-L-methionine + phosphate + Diphosphate in the cytosol. Methionine Adenosyltransferase (EC 2.5.1.6), encoded by DH39_RS15575.
- L-Methionine Sulfoxide + Reduced thioredoxin ⇌ H2O + L-methionine + Oxidized thioredoxin in the cytosol. L-methionine-S-oxide reductase, reversible (EC 1.8.4.13, 1.8.4.14), encoded by DH39_RS07400 or DH39_RS13970.
- O-Acetyl-L-serine + Reduced thioredoxin + thiosulfate(2-) ⇌ Acetate + L-cysteine + H+ + Sulfite + Oxidized thioredoxin in the cytosol. cysteine synthase (Thiosulfate) (EC 2.5.1.47), encoded by DH39_RS08125 or DH39_RS09940.
- L-cysteine + H2O → Hydrogen sulfide + Ammonium + Pyruvate in the cytosol. Cysteine Desulfhydrase (EC 4.4.1.1), encoded by DH39_RS09660 or DH39_RS09290.
- O-Acetyl-L-serine + Hydrogen sulfide → Acetate + L-cysteine + H+ in the cytosol. cysteine synthase (EC 2.5.1.47), encoded by 931440.3.1088_8.peg or 931440.3.1143_5.peg.
- O-Acetyl-L-homoserine + L-cysteine → Acetate + L-cystathionine + H+ in the cytosol. O-Acetyl-L-homoserine succinate-lyase (adding cysteine) (EC 2.5.1.48), encoded by 931440.3.1015.peg.
- 5 Methyltetrahydropteroyltri L glutamate + L-homocysteine → L-methionine + Tetrahydropteroyltri L glutamate in the cytosol. 5 methyltetrahydropteroyltriglutamate homocysteine S methyltransferase (EC 2.1.1.14), encoded by 931440.3.1012_18.peg.
- Acetyl-CoA + L-homoserine ⇌ O-Acetyl-L-homoserine + CoA in the cytosol. homoserine O-trans-acetylase (EC 2.3.1.31), encoded by 931440.3.688.peg.
- Acetyl-CoA + L-serine → O-Acetyl-L-serine + CoA in the cytosol. Serine acetyltransferase (EC 2.3.1.30), encoded by 931440.3.1159_1.peg or 931440.3.1925_3.peg.
- L-serine → Ammonium + Pyruvate in the cytosol. L-Serine Ammonia-Lyase Ec:4.3.1.17, encoded by DH39_RS06765 and DH39_RS06760.